Fatty acid elongation in Granulicella mallensis MP5ACTX8
Subsystem of KBase model GCF_000178955.2, a genome-scale metabolic model of Granulicella mallensis MP5ACTX8. It holds 11 reactions and 4 genes.
The model file names no subsystems; reactions are grouped by the subsystem or pathway that their identifiers have in BiGG, VMH, KEGG or MetaCyc, so a group may be only a fragment of its pathway.

1. Hexanoyl-CoA:acetyl-CoA C-acyltransferase, EC 2.3.1.16
   Acetyl-CoA + Hexanoyl-CoA ⇌ CoA + 3-Oxooctanoyl-CoA  (cytosol)
   Genes: ACIX8_RS05900

2. (S)-Hydroxydecanoyl-CoA hydro-lyase, EC 4.2.1.17, 4.2.1.74
   (S)-Hydroxydecanoyl-CoA ⇌ H2O + (2E)-Decenoyl-CoA  (cytosol)
   Genes: ACIX8_RS02780 and ACIX8_RS12615 and ACIX8_RS18945

3. (S)-3-Hydroxydodecanoyl-CoA hydro-lyase, EC 4.2.1.17, 4.2.1.74
   (S)-3-Hydroxydodecanoyl-CoA ⇌ H2O + (2E)-Dodecenoyl-CoA  (cytosol)
   Genes: ACIX8_RS02780 and ACIX8_RS12615 and ACIX8_RS18945

4. (S)-3-Hydroxyhexadecanoyl-CoA hydro-lyase, EC 4.2.1.17, 4.2.1.74
   (S)-3-Hydroxyhexadecanoyl-CoA ⇌ H2O + (2E)-Hexadecenoyl-CoA  (cytosol)
   Genes: ACIX8_RS02780 and ACIX8_RS12615 and ACIX8_RS18945

5. Octanoyl-CoA:acetyl-CoA C-acyltransferase, EC 2.3.1.16
   Acetyl-CoA + Octanoyl-CoA ⇌ CoA + 3-Oxodecanoyl-CoA  (cytosol)
   Genes: ACIX8_RS05900

6. myristoyl-CoA:acetylCoA C-myristoyltransferase, EC 2.3.1.155, 2.3.1.16
   Acetyl-CoA + Myristoyl-CoA ⇌ CoA + 3-Oxopalmitoyl-CoA  (cytosol)
   Genes: ACIX8_RS05900

7. (S)-Hydroxyoctanoyl-CoA hydro-lyase, EC 4.2.1.17, 4.2.1.74
   (S)-Hydroxyoctanoyl-CoA ⇌ H2O + (2E)-Octenoyl-CoA  (cytosol)
   Genes: ACIX8_RS02780 and ACIX8_RS12615 and ACIX8_RS18945

8. Decanoyl-CoA:acetyl-CoA C-acyltransferase, EC 2.3.1.16
   Acetyl-CoA + Decanoyl-CoA ⇌ CoA + 3-Oxododecanoyl-CoA  (cytosol)
   Genes: ACIX8_RS05900

9. butanoyl-CoA:acetyl-CoA C-butanoyltransferase, EC 2.3.1.16, 2.3.1.9
   Acetyl-CoA + Butyryl-CoA ⇌ CoA + 3-Oxohexanoyl-CoA  (cytosol)
   Genes: ACIX8_RS05900 or ACIX8_RS05900

10. (S)-3-Hydroxytetradecanoyl-CoA hydro-lyase, EC 4.2.1.17, 4.2.1.74
   (S)-3-Hydroxytetradecanoyl-CoA ⇌ H2O + (2E)-Tetradecenoyl-CoA  (cytosol)
   Genes: ACIX8_RS02780 and ACIX8_RS12615 and ACIX8_RS18945

11. Lauroyl-CoA:acetyl-CoA C-acyltransferase, EC 2.3.1.16
   Acetyl-CoA + Lauroyl-CoA ⇌ CoA + 3-Oxotetradecanoyl-CoA  (cytosol)
   Genes: ACIX8_RS05900

Genes: ACIX8_RS05900, ACIX8_RS02780, ACIX8_RS12615, ACIX8_RS18945